Arginine and proline metabolism in Homo sapiens
Subsystem of blankName (saracardoso/Metabolic_Models), a genome-scale metabolic model of Homo sapiens. It holds 65 reactions and 53 genes.

- citrulline + H+ + Pi => carbamoyl-phosphate + ornithine in the mitochondria. MAR03809 (EC 2.1.3.3), encoded by OTC. PMID 12788037, 893420. Rhea 19516, 19513; KEGG R01398; MetaNetX MNXR102137. Closed in the default model.
- AKG + ornithine <=> glutamate + L-glutamate 5-semialdehyde in the mitochondria. MAR03807 (EC 2.6.1.13), encoded by OAT. PMID 11465067, 3816496, 6819292. KEGG R00667; MetaNetX MNXR102220.
- glutamate + 2 H+ + NADH <=> H2O + L-glutamate 5-semialdehyde + NAD+ in the mitochondria. MAR03806 (EC 1.5.1.12), encoded by ALDH4A1. PMID 1286669, 2211729. Rhea 30238, 30235; KEGG R00245; MetaNetX MNXR103352.
- ATP + glutamate => ADP + glutamyl-5-phosphate in the mitochondria. MAR03895 (EC 2.7.2.11), encoded by ALDH18A1. PMID 10736367, 8761662. KEGG R00239; MetaNetX MNXR100277. Closed in the default model.
- glutamyl-5-phosphate + H+ + NADPH => L-glutamate 5-semialdehyde + NADP+ + Pi in the mitochondria. MAR03897 (EC 1.2.1.41), encoded by ALDH18A1. PMID 10736367, 8761662. KEGG R03313; MetaNetX MNXR99896. Closed in the default model.
- acetyl-CoA + glutamate => CoA + H+ + N-acetyl-L-glutamate in the mitochondria. MAR08416, encoded by NAGS. Rhea 24293, 24292; KEGG R00259; MetaNetX MNXR95259. Closed in the default model.
- arginine + H2O => ornithine + urea in the cytosol. MAR03816 (EC 3.5.3.1), encoded by ARG2 or ARG1. PMID 12055339, 3583682, 743206, 9144563. KEGG R00551; MetaNetX MNXR95945.
- H+ + ornithine => CO2 + putrescine in the cytosol. MAR04212 (EC 4.1.1.17), encoded by ODC1. PMID 10623504, 15670771, 6853503, 8608396. Rhea 22965, 22964; KEGG R00670; MetaNetX MNXR102209.
- putrescine + S-adenosylmethioninamine => 5-methylthioadenosine + H+ + spermidine in the cytosol. MAR04075 (EC 2.5.1.16), encoded by SRM. PMID 2730590, 3109311. Rhea 12722, 12721; KEGG R01920; MetaNetX MNXR95860.
- 5-methylthioadenosine + Pi => adenine + methylthioribose-1p in the cytosol. MAR05384 (EC 2.4.2.28), encoded by MTAP. PMID 1903946, 415762, 5378381, 7732755. Rhea 11853, 11852; KEGG R01402; MetaNetX MNXR101745.
- S-adenosylmethioninamine + spermidine => 5-methylthioadenosine + H+ + spermine in the cytosol. MAR04077 (EC 2.5.1.16, 2.5.1.22), encoded by SMS or SRM. PMID 2730590, 3109311. KEGG R02869; MetaNetX MNXR96042.
- CoA + H+ + N1-acetylspermidine <=> acetyl-CoA + spermidine in the cytosol. MAR06938 (EC 2.3.1.57), encoded by SAT1 or SAT2. PMID 10978316. MetaNetX MNXR104491.
- CoA + H+ + N8-acetylspermidine <=> acetyl-CoA + spermidine in the cytosol. MAR06940, no gene assigned. MetaNetX MNXR104492.
- acetyl-CoA + putrescine => CoA + H+ + N-acetylputrescine in the cytosol. MAR08603 (EC 2.3.1.57), encoded by SAT1 or SAT2. Rhea 25182, 25181; KEGG R01154; MetaNetX MNXR103335.
- H2O + N-acetylputrescine + O2 => H+ + H2O2 + N4-acetylaminobutanal + NH3 in the cytosol. MAR08604 (EC 1.4.3.4), encoded by AOC1 or MAOB or AOC3 or AOC2 or MAOA. KEGG R04025; MetaNetX MNXR95900.
- H2O + N4-acetylaminobutanal + NAD+ => 4-acetamidobutanoate + 2 H+ + NADH in the cytosol. MAR08605 (EC 1.2.1.3), encoded by ALDH3A2 or ALDH2 or ALDH1B1 or ALDH9A1 or ALDH7A1. KEGG R05050; MetaNetX MNXR101805.
- dehydrospermidine + H+ + NADH <=> NAD+ + spermidine in the cytosol. MAR06965 (EC 2.5.1.46), encoded by DHPS. PMID 9188485, 9188485, 9188485, 9188485. Rhea 19908, 19905; KEGG R07477; MetaNetX MNXR103562.
- H2O + O2 + putrescine => 4-aminobutanal + H+ + H2O2 + NH3 in the cytosol. MAR08606 (EC 1.4.3.22), encoded by AOC1 or AOC2. KEGG R01151; MetaNetX MNXR103334. Closed in the default model.
- H2O + N-acetylornithine <=> acetate + ornithine in the cytosol. MAR08425 (EC 3.5.1.14), encoded by ABHD14A-ACY1 or ACY1. KEGG R00669; MetaNetX MNXR95377.
- arginine + H2O => citrulline + H+ + NH3 in the cytosol. MAR03832 (EC 3.5.3.6), no gene assigned. KEGG R00552. Closed in the default model.
- CO2 + H2O => H+ + HCO3- in the mitochondria. MAR03956 (EC 4.2.1.1), encoded by CA5B or CA5A. Rhea 10750, 10748; KEGG R10092; MetaNetX MNXR100482.
- H+ + SAM => CO2 + S-adenosylmethioninamine in the cytosol. MAR04073 (EC 4.1.1.50), encoded by AMD1. PMID 1764068. Rhea 15982, 15981; KEGG R00178; MetaNetX MNXR95455.
- arginine + H+ + NADPH + O2 => H2O + N-(omega)-hydroxyarginine + NADP+ in the cytosol. MAR04190 (EC 1.14.13.39), encoded by NOS2 or NOS1 or NOS3. PMID 11125020, 7515853. KEGG R00558; MetaNetX MNXR102006, MNXR106582. Closed in the default model.
- 2 N-(omega)-hydroxyarginine + NADPH + 2 O2 => 2 citrulline + H+ + 2 H2O + NADP+ + 2 NO in the cytosol. MAR03993 (EC 1.14.13.39), encoded by NOS2 or NOS1 or NOS3. KEGG R00111; MetaNetX MNXR102007, MNXR106395. Closed in the default model.
- arginine + H+ => agmatine + CO2 in the mitochondria. MAR04191 (EC 4.1.1.19), encoded by AZIN2. PMID 10800966, 14738999. KEGG R00566; MetaNetX MNXR95940.
- agmatine + H2O => putrescine + urea in the mitochondria. MAR04424 (EC 3.5.3.11), encoded by AGMAT. PMID 11804860, 14648699. Rhea 13930, 13929; KEGG R01157; MetaNetX MNXR95554.
- H+ + ornithine => CO2 + putrescine in the extracellular. MAR04422 (EC 4.1.1.17), encoded by ODC1. PMID 10623504, 15670771, 6853503, 8608396. Rhea 22965, 22964; KEGG R00670; MetaNetX MNXR102209.
- H2O + O2 + putrescine => 4-aminobutanal + H+ + H2O2 + NH3 in the extracellular. MAR04423 (EC 1.4.3.10, 1.4.3.6), encoded by AOC1 or AOC3 or AOC2. PMID 12072962, 15795708, 17006978, 6403048. KEGG R01151; MetaNetX MNXR103334. Closed in the default model.
- creatine + H+ + SAH <=> guanidinoacetate + SAM in the cytosol. MAR04583 (EC 2.1.1.2), encoded by GAMT. PMID 11165387, 12969151, 13192118, 15465786, 8547310. KEGG R01883; MetaNetX MNXR107215, MNXR99917.
- H2O + O2 + spermine => H+ + H2O2 + NH3 + spermine monoaldehyde in the extracellular. MAR06932 (EC 1.4.3.6, 1.4.3.21, 1.4.3.22), encoded by AOC1 or AOC3 or AOC2. PMID 7040832, 10047787. MetaNetX MNXR103467. Closed in the default model.
- H2O + O2 + spermine monoaldehyde => H+ + H2O2 + NH3 + spermine dialdehyde in the extracellular. MAR06935 (EC 1.4.3.6, 1.4.3.21, 1.4.3.22), encoded by AOC1 or AOC3 or AOC2. PMID 10047787, 7040832. MetaNetX MNXR103472. Closed in the default model.
- H2O + O2 + spermidine => H+ + H2O2 + NH3 + spermidine monoaldehyde 1 in the extracellular. MAR06942 (EC 1.4.3.6, 1.4.3.21, 1.4.3.22), encoded by AOC1 or AOC3 or AOC2. PMID 10047787, 7040832. MetaNetX MNXR103473. Closed in the default model.
- H2O + O2 + spermidine monoaldehyde 1 => H+ + H2O2 + NH3 + spermidine dialdehyde in the extracellular. MAR06948 (EC 1.4.3.6, 1.4.3.21, 1.4.3.22), encoded by AOC1 or AOC3 or AOC2. PMID 7040832, 10047787. MetaNetX MNXR103885. Closed in the default model.
- H2O + O2 + spermidine => H+ + H2O2 + NH3 + spermidine monoaldehyde 2 in the extracellular. MAR06945 (EC 1.4.3.6, 1.4.3.21, 1.4.3.22), encoded by AOC1 or AOC3 or AOC2. PMID 7040832, 10047787. MetaNetX MNXR103468. Closed in the default model.
- H2O + O2 + spermidine monoaldehyde 2 => H+ + H2O2 + NH3 + spermidine dialdehyde in the extracellular. MAR06951 (EC 1.4.3.6, 1.4.3.21, 1.4.3.22), encoded by AOC1 or AOC3 or AOC2. PMID 10047787, 7040832. MetaNetX MNXR103469. Closed in the default model.
- 1,3-diaminopropane + 1-pyrroline <=> dehydrospermidine in the cytosol. MAR06966 (EC 2.5.1.46), encoded by DHPS. PMID 9188485, 9188485, 9188485, 9188485. MetaNetX MNXR103563.
- arginine + H2O => ornithine + urea in the mitochondria. MAR08426 (EC 3.5.3.1), encoded by ARG2 or ARG1. KEGG R00551; MetaNetX MNXR95945.
- ADP + creatine-phosphate + H+ => ATP + creatine in the mitochondria. MAR08427 (EC 2.7.3.2), encoded by CKM or CKMT2 or CKB or CKMT1A or CKMT1B. MetaNetX MNXR96757. Closed in the default model.
- creatine-phosphate => creatinine + Pi in the cytosol. MAR08431, no gene assigned. MetaNetX MNXR96917.
- FAD + sarcosine + THF => 5,10-methylene-THF + FADH2 + glycine in the mitochondria. MAR08432 (EC 1.5.8.3), encoded by SARDH. MetaNetX MNXR104274.
- 2,3-diketo-5-methylthiopentyl-1-phosphate + H2O + O2 => 4-methylthio-2-oxobutanoic acid + formate + 2 H+ + Pi in the cytosol. 2, 3-Diketo-5-Methylthio-1-Phosphopentane Degradation Reaction, no gene assigned. PMID 2543672. MetaNetX MNXR97497. Closed in the default model.
- 4-methylthio-2-oxobutanoic acid + glutamine + 2 H+ => glutamate + methionine in the cytosol. MAR08607, no gene assigned. MetaNetX MNXR105128.
- arginine + 2 NADPH + 2 O2 => citrulline + 2 H2O + 2 NADP+ + NO in the cytosol. L-Arginine, NADPH:Oxygen Oxidoreductase (Nitric-Oxide-Forming) (EC 1.14.13.39), encoded by NOS2 or NOS1 or NOS3. PMID 11125020, 7515853.
- 1-pyrroline-5-carboxylate + H+ + H2O => L-glutamate 5-semialdehyde in the cytosol. MAR03819 (EC 1.5.1.12), encoded by ALDH4A1. KEGG R03314; MetaNetX MNXR99897. Closed in the default model.
- 1-pyrroline-5-carboxylate + H+ + H2O => L-glutamate 5-semialdehyde in the mitochondria. MAR03820 (EC 1.5.1.12), encoded by ALDH4A1. PMID 1286669, 2211729, 8621661. KEGG R03314; MetaNetX MNXR99897. Closed in the default model.
- 1-pyrroline-5-carboxylate + 2 H+ + NADPH => NADP+ + proline in the cytosol. MAR03833 (EC 1.5.1.2), encoded by PYCR3 or PYCR2 or PYCR1 or LEFTY1. PMID 12514185, 2722838, 3768405, 6250440. KEGG R01251; MetaNetX MNXR102302. Closed in the default model.
- AKG + O2 + proline => CO2 + succinate + trans-4-hydroxy-L-proline in the cytosol. MAR04776 (EC 1.14.11.2), encoded by P4HA2 or P4HA1 or P4HA3. KEGG R01252; MetaNetX MNXR103186.
- NAD+ + trans-4-hydroxy-L-proline => 2 H+ + L-1-pyrroline-3-hydroxy-5-carboxylate + NADH in the cytosol. MAR04778 (EC 1.5.1.2), encoded by PYCR3 or PYCR2 or PYCR1 or LEFTY1. PMID 12514185, 3768405, 6250440, 675382. KEGG R03291; MetaNetX MNXR100698. Closed in the default model.
- NADP+ + trans-4-hydroxy-L-proline => 2 H+ + L-1-pyrroline-3-hydroxy-5-carboxylate + NADPH in the cytosol. MAR04780 (EC 1.5.1.2), encoded by PYCR3 or PYCR2 or PYCR1 or LEFTY1. PMID 12514185, 3768405, 6250440, 675382. KEGG R03293; MetaNetX MNXR100699. Closed in the default model.
- FAD + proline => 1-pyrroline-5-carboxylate + FADH2 + H+ in the cytosol. MAR08610 (EC 1.5.99.8), encoded by PRODH2. KEGG R10507; MetaNetX MNXR103187. Closed in the default model.
- 1-pyrroline-5-carboxylate + 2 H+ + NADH => NAD+ + proline in the cytosol. MAR03835 (EC 1.5.1.2), encoded by PYCR3 or PYCR2 or PYCR1 or LEFTY1. PMID 12376638, 12514185, 16730026, 3768405, 6250440, 9003320. KEGG R01248; MetaNetX MNXR102303. Closed in the default model.
- 1-pyrroline-5-carboxylate + 2 H+ + NADH => NAD+ + proline in the mitochondria. MAR03837 (EC 1.5.1.2), encoded by PYCR3 or PYCR2 or PYCR1 or LEFTY1. KEGG R01248; MetaNetX MNXR102303. Closed in the default model.
- AKG + O2 + proline => CO2 + succinate + trans-4-hydroxy-L-proline in the mitochondria. MAR04777 (EC 1.14.11.2), encoded by P4HA2 or P4HA1 or P4HA3. KEGG R01252; MetaNetX MNXR103186. Closed in the default model.
- NAD+ + trans-4-hydroxy-L-proline => 2 H+ + L-1-pyrroline-3-hydroxy-5-carboxylate + NADH in the mitochondria. MAR04779 (EC 1.5.1.2), encoded by PYCR3 or PYCR2 or PYCR1 or LEFTY1. PMID 12514185, 3768405, 6250440, 675382. KEGG R03291; MetaNetX MNXR100698. Closed in the default model.
- 2 H2O + L-1-pyrroline-3-hydroxy-5-carboxylate + NAD+ => H+ + L-erythro-4-hydroxyglutamate + NADH in the mitochondria. MAR04784 (EC 1.5.1.12), encoded by ALDH4A1. PMID 1286669, 15535970, 2211729. KEGG R04444; MetaNetX MNXR102616. Closed in the default model.
- AKG + L-erythro-4-hydroxyglutamate => 4-hydroxy-2-oxoglutarate + glutamate in the mitochondria. MAR04786 (EC 2.6.1.1, 2.6.1.23), encoded by GOT1 or GOT2. KEGG R05052; MetaNetX MNXR109292. Closed in the default model.
- 4-hydroxy-2-oxoglutarate => glyoxalate + pyruvate in the mitochondria. MAR04787 (EC 4.1.3.16), encoded by HOGA1. KEGG R00470; MetaNetX MNXR97219. Closed in the default model.
- 2 H+ + L-erythro-4-hydroxyglutamate + NADH => H2O + L-4-hydroxyglutamate semialdehyde + NAD+ in the mitochondria. MAR08097 (EC 1.5.1.12), encoded by ALDH4A1. KEGG R05051; MetaNetX MNXR95015. Closed in the default model.
- L-erythro-4-hydroxyglutamate + OAA => 4-hydroxy-2-oxoglutarate + aspartate in the mitochondria. MAR08098 (EC 2.6.1.21), encoded by GOT2. KEGG R05053; MetaNetX MNXR109293, MNXR97910. Closed in the default model.
- 2 H2O + L-1-pyrroline-3-hydroxy-5-carboxylate + NADP+ => H+ + L-erythro-4-hydroxyglutamate + NADPH in the mitochondria. MAR04785 (EC 1.5.1.12), encoded by ALDH4A1. PMID 1286669, 2211729. KEGG R04445; MetaNetX MNXR105368. Closed in the default model.
- H+ + H2O + L-1-pyrroline-3-hydroxy-5-carboxylate => L-4-hydroxyglutamate semialdehyde in the mitochondria. MAR08096 (EC 1.5.1.12), encoded by ALDH4A1. KEGG R04443; MetaNetX MNXR102617. Closed in the default model.
- NADP+ + trans-4-hydroxy-L-proline => 2 H+ + L-1-pyrroline-3-hydroxy-5-carboxylate + NADPH in the mitochondria. MAR04781 (EC 1.5.1.2), encoded by PYCR3 or PYCR2 or PYCR1 or LEFTY1. PMID 12514185, 3768405, 6250440, 675382. KEGG R03293; MetaNetX MNXR100699. Closed in the default model.
- FAD + proline => 1-pyrroline-5-carboxylate + FADH2 + H+ in the mitochondria. MAR08611 (EC 1.5.99.8), encoded by PRODH or PRODH2. KEGG R10507; MetaNetX MNXR103187. Closed in the default model.
- 1-pyrroline-5-carboxylate + H+ + ubiquinol => proline + ubiquinone in the mitochondria. MAR03838 (EC 1.5.99.8), encoded by PRODH or PRODH2. PMID 18506409. Closed in the default model.
- 1-pyrroline-5-carboxylate + 2 H+ + NADPH => NADP+ + proline in the mitochondria. MAR08609 (EC 1.5.1.2), encoded by PYCR3 or PYCR2 or PYCR1 or LEFTY1. KEGG R01251; MetaNetX MNXR102302. Closed in the default model.

Genes: ALDH4A1, OAT, OTC, ARG2, ARG1, PYCR3, PYCR2, PYCR1, LEFTY1, PRODH, PRODH2, ALDH18A1, CA5B, CA5A, NOS2, NOS1, NOS3, AMD1, SRM, SMS, AZIN2, ODC1, AOC1, AOC3, AOC2, AGMAT, GAMT, P4HA2, P4HA1, P4HA3, GOT1, GOT2, HOGA1, MTAP, SAT1, SAT2, DHPS, NAGS, ABHD14A-ACY1, ACY1, CKM, CKMT2, CKB, CKMT1A, CKMT1B, SARDH, MAOB, MAOA, ALDH3A2, ALDH2, ALDH1B1, ALDH9A1, ALDH7A1